Saccharomyces cerevisiae-M-839.6428285154482 (SandraCastilloPriego/CarveFungi): Riboflavin metabolism
Organism: Saccharomyces cerevisiae
9 reactions and 8 genes.
The model file names no subsystems; reactions are grouped by the subsystem or pathway that their identifiers have in BiGG, VMH, KEGG or MetaCyc, so a group may be only a fragment of its pathway.

reaction | equation | compartment | EC | gene rule | PMID
GTP 7.8-8.9-dihydrolase (diphosphate-forming) (3.5.4.25) | GTP(4-) + 3 water → 2,5-diamino-4-hydroxy-6-(5-phosphonatoribosylamino)pyrimidine + formate + 2 H+ + diphosphate(3-) | cytosol | 3.5.4.25 | NP_009520.1 | -
2,5-diamino-6-(5-phospho-D-ribitylamino)pyrimidin-4(3H)-one:NADP+ 1'-oxidoreductase (1.1.1.302) | 2,5-diamino-4-hydroxy-6-(5-phosphonatoribosylamino)pyrimidine + H+ + NADPH(4-) → 2,5-diamino-6-(1-D-ribitylamino)pyrimidin-4(3H)-one 5'-phosphate(2-) + NADP(3-) | cytosol | 1.1.1.302 | NP_009711.3 | -
2,5-diamino-6-(5-phospho-D-ribitylamino)pyrimidin-4(3H)-one 2-aminohydrolase | 2,5-diamino-6-(1-D-ribitylamino)pyrimidin-4(3H)-one 5'-phosphate(2-) + water + H+ → 5-amino-6-(5-phosphoribitylamino)uracil(2-) + ammonium | cytosol | 3.5.4.26, 5.4.99.28 | NP_014575.1 | -
2.5-diamino-6-(5-phospho-D-ribitylamino)pyrimidin-4(3H)-one:NAD+ 1'-oxidoreductase (1.1.1.302) | 2,5-diamino-4-hydroxy-6-(5-phosphonatoribosylamino)pyrimidine + H+ + NADH(2-) → 2,5-diamino-6-(1-D-ribitylamino)pyrimidin-4(3H)-one 5'-phosphate(2-) + NAD(1-) | cytosol | 1.1.1.302 | NP_009711.3 | -
D-ribulose 5-phosphate formate-lyase (L-3.4-dihydroxybutan-2-one 4-phosphate-forming) (4.1.99.12) | D-ribulose 5-phosphate → (2S)-2-hydroxy-3-oxobutyl phosphate(2-) + formate + H+ | cytosol | 4.1.99.12 | NP_010775.1 | -
5-amino-6-(D-ribitylamino)uracil butanedionetransferase (2.5.1.78) | 5-amino-6-(D-ribitylamino)uracil + (2S)-2-hydroxy-3-oxobutyl phosphate(2-) ⇌ 6,7-dimethyl-8-(1-D-ribityl)lumazine(1-) + 2 water + H+ + hydrogenphosphate | cytosol | 2.5.1.78 | NP_014498.1 | -
6.7-Dimethyl-8-(1-D-ribityl)lumazine:6.7-dimethyl-8-(1-D-ribityl)lumazine 2.3-butanediyltransferase (2.5.1.9) | 2 6,7-dimethyl-8-(1-D-ribityl)lumazine(1-) + H+ → 5-amino-6-(D-ribitylamino)uracil + riboflavin(1-) | cytosol | 2.5.1.9 | NP_009815.1 | -
ATP:riboflavin 5'-phosphotransferase (2.7.1.26) | ATP(4-) + riboflavin(1-) → ADP(3-) + FMN(3-) + H+ | cytosol | 2.7.1.26 | NP_010522.1 | -
ATP:FMN adenylyltransferase (2.7.7.2) | ATP(4-) + FMN(3-) + H+ → FAD(3-) + diphosphate(3-) | cytosol | 2.7.7.2 | NP_010239.1 | -

Genes: NP_009711.3, NP_014498.1, NP_009815.1, NP_010522.1, NP_010239.1, NP_009520.1, NP_010775.1, NP_014575.1